A KEGG organism pathway
Organism: Butyrate-producing bacterium SM4/1 (Prokaryotes > Bacteria > Clostridia > unclassified Eubacteriales)
Projected from a reference pathway through KEGG orthologs, so not all of it need apply to this organism.
Only part of this genome's gene assignments is listed here.

Reactions
- L-Tyrosine => Iminoglycine. L-Tyrosine + S-Adenosyl-L-methionine + Reduced acceptor <=> Iminoglycine + 4-Cresol + 5'-Deoxyadenosine + L-Methionine + Acceptor (R10246, EC 4.1.99.19). Catalysed by 2-iminoacetate synthase: CL3_00350.
- 4-Amino-5-hydroxymethyl-2-methylpyrimidine diphosphate + 2-(2-Carboxy-4-methylthiazol-5-yl)ethyl phosphate => Thiamin monophosphate. 4-Amino-5-hydroxymethyl-2-methylpyrimidine diphosphate + 2-(2-Carboxy-4-methylthiazol-5-yl)ethyl phosphate <=> Thiamin monophosphate + Diphosphate + CO2 (R10712, EC 2.5.1.3). Catalysed by thiamine-phosphate pyrophosphorylase: CL3_02560.
- Thiamine => Thiamin diphosphate. ATP + Thiamine <=> AMP + Thiamin diphosphate (R00619, EC 2.7.6.2). Catalysed by thiamine pyrophosphokinase: CL3_32280.
- 4-Amino-5-hydroxymethyl-2-methylpyrimidine diphosphate + 4-Methyl-5-(2-phosphooxyethyl)thiazole => Thiamin monophosphate. 4-Amino-5-hydroxymethyl-2-methylpyrimidine diphosphate + 4-Methyl-5-(2-phosphooxyethyl)thiazole <=> Diphosphate + Thiamin monophosphate (R03223, EC 2.5.1.3). Catalysed by thiamine-phosphate pyrophosphorylase: CL3_02560.
- Thiamin diphosphate => Thiamin triphosphate. Thiamin diphosphate + ADP <=> Thiamin triphosphate + AMP (R11319, EC 2.7.4.3). Catalysed by adenylate kinase: CL3_14380.
- [Enzyme]-cysteine + L-Cysteine => [Enzyme]-S-sulfanylcysteine. [Enzyme]-cysteine + L-Cysteine <=> [Enzyme]-S-sulfanylcysteine + L-Alanine (R07460, EC 2.8.1.7). Catalysed by cysteine desulfurase: CL3_28960.

Name of this pathway: Thiamine metabolism - Butyrate-producing bacterium SM4/1
KEGG pathway bprm00730
Class: Metabolism > Metabolism of cofactors and vitamins
